1386968.3 (emmamglass/PATHGENN): Fatty acid elongation
Organism: Francisella tularensis subsp. novicida PA10-7858
19 reactions and 3 genes.
The model file names no subsystems; reactions are grouped by the subsystem or pathway that their identifiers have in BiGG, VMH, KEGG or MetaCyc, so a group may be only a fragment of its pathway.
The model names genes by KEGG entries, such as ftn:FTN_1438. These are probably homologs, not this organism's own genes.

1. 3-Hydroxyacyl-Coa Dehydrogenase (C16:0), EC 1.1.1.211, 1.1.1.35
   3-Oxopalmitoyl-CoA + NADH + H+ <=> (S)-3-Hydroxyhexadecanoyl-CoA + NAD  (cytosol)
   Genes: ftn:FTN_1438

2. Enoyl-Coa Hydratase (C16:0), EC 4.2.1.17, 4.2.1.74
   (S)-3-Hydroxyhexadecanoyl-CoA <=> H2O + (2E)-Hexadecenoyl-CoA  (cytosol)
   Genes: dex:HWD60_13890

3. 3-Hydroxyacyl-Coa Dehydrogenase (C10:0), EC 1.1.1.211, 1.1.1.35
   3-Oxodecanoyl-CoA + NADH + H+ <=> (S)-Hydroxydecanoyl-CoA + NAD  (cytosol)
   Genes: ftn:FTN_1438

4. Enoyl-Coa Hydratase (C10:0), EC 4.2.1.17, 4.2.1.74
   (S)-Hydroxydecanoyl-CoA <=> H2O + (2E)-Decenoyl-CoA  (cytosol)
   Genes: dex:HWD60_13890

5. 3-Hydroxyacyl-Coa Dehydrogenase (C12:0), EC 1.1.1.211, 1.1.1.35
   3-Oxododecanoyl-CoA + NADH + H+ <=> (S)-3-Hydroxydodecanoyl-CoA + NAD  (cytosol)
   Genes: ftn:FTN_1438

6. Enoyl-Coa Hydratase (C12:0), EC 4.2.1.17, 4.2.1.74
   (S)-3-Hydroxydodecanoyl-CoA <=> H2O + (2E)-Dodecenoyl-CoA  (cytosol)
   Genes: dex:HWD60_13890

7. 3-Hydroxyacyl-Coa Dehydrogenase (C14:0), EC 1.1.1.211, 1.1.1.35
   3-Oxotetradecanoyl-CoA + NADH + H+ <=> (S)-3-Hydroxytetradecanoyl-CoA + NAD  (cytosol)
   Genes: ftn:FTN_1438

8. Enoyl-Coa Hydratase (C14:0), EC 4.2.1.17, 4.2.1.74
   (S)-3-Hydroxytetradecanoyl-CoA <=> H2O + (2E)-Tetradecenoyl-CoA  (cytosol)
   Genes: dex:HWD60_13890

9. (3S)-3-Hydroxyacyl-CoA hydro-lyase, EC 4.2.1.-, 4.2.1.134, 4.2.1.17
   (S)-3-Hydroxyacyl-CoA <=> trans-2-Enoyl-CoA + H2O  (cytosol)
   Genes: dex:HWD60_13890

10. 3-ketoacyl-CoA thiolase, EC 2.3.1.16
   CoA + 3-Oxododecanoyl-CoA <=> Acetyl-CoA + Decanoyl-CoA  (cytosol)
   Genes: ftd:AS84_1066

11. Acetyl-Coa C-Acyltransferase, Putative / 3-Ketoacyl-Coa Thiolase, Putative, EC 2.3.1.16, 2.3.1.9
   Acetyl-CoA + Butyryl-CoA <=> CoA + 3-Oxohexanoyl-CoA  (cytosol)
   Genes: ftd:AS84_1066

12. 3-Hydroxyacyl-Coa Dehydrogenase (C6:0), EC 1.1.1.211, 1.1.1.35
   3-Oxohexanoyl-CoA + NADH + H+ <=> (S)-Hydroxyhexanoyl-CoA + NAD  (cytosol)
   Genes: ftn:FTN_1438

13. Enoyl-Coa Hydratase (C6:0), EC 4.2.1.-, 4.2.1.17, 4.2.1.74
   (S)-Hydroxyhexanoyl-CoA <=> H2O + (2E)-Hexenoyl-CoA  (cytosol)
   Genes: dex:HWD60_13890

14. 3-ketoacyl-CoA thiolase, EC 2.3.1.155, 2.3.1.16
   CoA + 3-Oxopalmitoyl-CoA <=> Acetyl-CoA + Myristoyl-CoA  (cytosol)
   Genes: ftd:AS84_1066

15. Acetyl-Coa C-Acyltransferase, Putative / 3-Ketoacyl-Coa Thiolase, Putative, EC 2.3.1.16
   Acetyl-CoA + Hexanoyl-CoA <=> CoA + 3-Oxooctanoyl-CoA  (cytosol)
   Genes: ftd:AS84_1066

16. 3-Hydroxyacyl-Coa Dehydrogenase (C8:0), EC 1.1.1.211, 1.1.1.35
   3-Oxooctanoyl-CoA + NADH + H+ <=> (S)-Hydroxyoctanoyl-CoA + NAD  (cytosol)
   Genes: ftn:FTN_1438

17. Enoyl-Coa Hydratase (C8:0), EC 4.2.1.17, 4.2.1.74
   (S)-Hydroxyoctanoyl-CoA <=> H2O + (2E)-Octenoyl-CoA  (cytosol)
   Genes: dex:HWD60_13890

18. 3-ketoacyl-CoA thiolase, EC 2.3.1.16
   CoA + 3-Oxotetradecanoyl-CoA <=> Acetyl-CoA + Lauroyl-CoA  (cytosol)
   Genes: ftd:AS84_1066

19. 3-ketoacyl-CoA thiolase, EC 2.3.1.16
   CoA + 3-Oxodecanoyl-CoA <=> Acetyl-CoA + Octanoyl-CoA  (cytosol)
   Genes: ftd:AS84_1066

Genes: ftn:FTN_1438, dex:HWD60_13890, ftd:AS84_1066